One subsystem of Rhodobacter_sphaeroides_metabolic_model_iRsp1095 (DanniD3/REI601M_lokaverkefni), a genome-scale metabolic model of Cereibacter sphaeroides: 3 reactions and 2 genes.

- Dethiobiotin + Sulfur + 2 S-Adenosyl-L-methionine + 2 H <-> Biotin + 2 L-Methionine + 2 5'-Deoxyadenosine in the cytosol. biotin synthase, encoded by RSP_1923.
- ATP + Biotin + H <-> Diphosphate + Biotinyl-5'-AMP in the cytosol. biotin protein ligase, encoded by RSP_2532.
- Biotinyl-5'-AMP + Apo-[carboxylase] <-> AMP + Holo-[carboxylase] + 2 H in the cytosol. biotin protein ligase, encoded by RSP_2532.

Subsystem: Biotin metabolism